ARA (lmarmiesse/TIMViz): proline biosynthesis III
Organism: Arabidopsis thaliana
4 reactions and 11 genes.

- L-ornithine + 2-oxoglutarate <=> L-glutamate + L-glutamate γ-semialdehyde in the cytosol. Ornithine--oxo-glutarate aminotransferase (EC 2.6.1.13), encoded by DELTA-OAT or GQT-3824 or GQT-3647 or GQT-3012 or DELTA-OAT or GQT-3824 or GQT-3647 or GQT-3012 or DELTA-OAT or GQT-3824 or GQT-3647 or GQT-3012 or DELTA-OAT or GQT-3824 or GQT-3647 or GQT-3012 or DELTA-OAT or GQT-3824 or GQT-3647 or GQT-3012 or DELTA-OAT or GQT-3824 or GQT-3647 or GQT-3012.
- H+ + NADPH + L-glutamate + ATP => ADP + pI + L-glutamate γ-semialdehyde + NADP+ in the cytosol. PROLINE-MULTI, encoded by GQT-931 or GQT-2788 or GQT-2790 or P5CS2 or P5CS1 or GQT-931 or GQT-2788 or GQT-2790 or P5CS2 or P5CS1 or GQT-931 or GQT-2788 or GQT-2790 or P5CS2 or P5CS1.
- L-glutamate γ-semialdehyde <=> (S)-1-pyrroline-5-carboxylate + H+ + H2O in the cytosol. SPONTPRO-RXN, no gene assigned.
- (S)-1-pyrroline-5-carboxylate + 2 H+ + NAD(P)H => NAD(P)+ + L-proline in the cytosol. PYRROLINECARBREDUCT-RXN (EC 1.5.1.2), encoded by GQT-1048 or P5CR or GQT-1048 or P5CR or GQT-1048 or P5CR.

Genes: DELTA-OAT, GQT-3824, GQT-3647, GQT-3012, GQT-931, GQT-2788, GQT-2790, P5CS2, P5CS1, GQT-1048, P5CR